GCA_036503815.1 (dienerlab/2026_strain_course): NAD phosphorylation and transhydrogenation
Organism: an organism or community that the file does not name
8 reactions and 3 genes.

1. ATP:NAD+ 2'-phosphotransferase, EC 2.7.1.23
   ATP + NAD → H+ + ADP + NADP  (cytosol)
   Genes: AP027764_1_1197

2. NADPH:NAD+ oxidoreductase (B-specific), EC 7.1.1.1
   NAD + NADPH ⇌ NADH + NADP  (cytosol)
   Genes: AP027764_1_2272 and AP027764_1_2273

3. NAD(P) transhydrogenase (periplasm), EC 7.1.1.1
   NADH [cytosol] + NADP [cytosol] + 2 H+ [extracellular space] → 2 H+ [cytosol] + NAD [cytosol] + NADPH [cytosol]
   Genes: AP027764_1_2272 and AP027764_1_2273

4. NAD kinase (GTP), EC 2.7.1.23
   NAD + GTP → H+ + NADP + GDP  (cytosol)
   Genes: AP027764_1_1197

5. NAD kinase (dATP), EC 2.7.1.23
   NAD + dATP → H+ + NADP + dADP  (cytosol)
   Genes: AP027764_1_1197

6. NAD kinase (dGTP), EC 2.7.1.23
   NAD + dGTP → H+ + NADP + dGDP  (cytosol)
   Genes: AP027764_1_1197

7. NAD kinase (dCTP), EC 2.7.1.23
   NAD + dCTP → H+ + NADP + dCDP  (cytosol)
   Genes: AP027764_1_1197

8. NAD kinase (dTTP), EC 2.7.1.23
   NAD + TTP → H+ + NADP + dTDP  (cytosol)
   Genes: AP027764_1_1197